Beta-alanine metabolism in Enterococcus faecalis TX0470
Subsystem of AGORA2 Enterococcus faecalis TX0470, a genome-scale metabolic model of Enterococcus faecalis TX0470, version 2.01. It holds 5 reactions and 8 genes.

1. Aminobutyraldehyde Dehydrogenase, EC 1.2.1.-, 1.2.1.19, 1.2.1.3
   4-Aminobutanal + H2O + NAD+ -> 4-Aminobutanoate + 2 H+ + NADH  (cytosol)
   Genes: (WP_002361555.1 or WP_002357511.1) or (HMPREF9510_RS05595 or WP_002381968.1)
   Rhea 19108; KEGG R02549; MetaNetX MNXR95191

2. 4-Aminobutyraldehyde:nad[c]+ oxidoreductase, EC 1.2.1.3
   4-Aminobutanal + H2O + NADP+ <-> 4-Aminobutanoate + 2 H+ + NADPH  (cytosol)
   Genes: WP_002361555.1 or WP_002357511.1
   MetaNetX MNXR14923

3. Beta-Aminopropion Aldehyde:NAD+ Oxidoreductase
   beta-Aminopropion aldehyde + H2O + NAD+ -> beta-alanine + 2 H+ + NADH  (cytosol)
   Genes: WP_002361555.1 or WP_002357511.1
   MetaNetX MNXR95891

4. N-(D-1-carboxyethyl)-beta-alanine:NAD+ oxidoreductase(beta-alanine-forming)
   beta-Alanopine + H2O + NAD+ <-> beta-alanine + H+ + NADH + Pyruvate  (cytosol)
   Genes: WP_002357568.1 or HMPREF9510_RS10965

5. N-Acetyl-beta-alanine amidohydrolase
   H2O + N-Acetyl-beta-alanine <-> Acetate + beta-alanine  (cytosol)
   Genes: HMPREF9510_RS04375 or WP_002357814.1